376_genome (pavan-kumar-s/community_modelling): testosterone and androsterone degradation to androstendione
Organism: an organism or community that the file does not name
3 reactions and 2 genes.

1. Testosterone:NADP+ 17-oxidoreductase, EC 1.1.1.64
   NADP + Testosterone <-> H+ + NADPH + Androstenedione  (cytosol)
   Genes: NODE_2_241252_242091
   KEGG R01838; MetaNetX MNXR107199

2. Estradiol-17beta:NAD+ 17-oxidoreductase, EC 1.1.1.62
   NAD + Estradiol <-> H+ + NADH + Estrone  (cytosol)
   Genes: NODE_4_525930_525175
   KEGG R02352; MetaNetX MNXR100722

3. Estradiol-17beta:NADP+ 17-oxidoreductase, EC 1.1.1.62
   NADP + Estradiol <-> H+ + NADPH + Estrone  (cytosol)
   Genes: NODE_4_525930_525175
   KEGG R02353; MetaNetX MNXR100715

Genes: NODE_2_241252_242091, NODE_4_525930_525175